Pathway: Galactose metabolism - Dehalococcoides mccartyi VS
KEGG pathway dev00052
Organism: Dehalococcoides mccartyi VS (Prokaryotes > Bacteria > Chloroflexota > Dehalococcoides)
Projected from a reference pathway through KEGG orthologs, so not all of it need apply to this organism.
Class: Metabolism > Carbohydrate metabolism

[Reactions]
D-Tagatose 6-phosphate <=> D-Tagatose 1,6-bisphosphate. D-Tagatose 6-phosphate + ATP <=> D-Tagatose 1,6-bisphosphate + ADP (R03236, EC 2.7.1.11). Catalysed by 6-phosphofructokinase 2: DhcVS_1128.
D-Tagatose 1,6-bisphosphate <=> Glycerone phosphate + D-Glyceraldehyde 3-phosphate (R01069, EC 4.1.2.40). Catalysed by tagatose 1,6-diphosphate aldolase: DhcVS_1127.
D-Tagatose 6-phosphate <=> D-Tagatose 1,6-bisphosphate. CTP + D-Tagatose 6-phosphate <=> CDP + D-Tagatose 1,6-bisphosphate (R03237, EC 2.7.1.11). Catalysed by 6-phosphofructokinase 2: DhcVS_1128.
D-Tagatose 6-phosphate <=> D-Tagatose 1,6-bisphosphate. UTP + D-Tagatose 6-phosphate <=> UDP + D-Tagatose 1,6-bisphosphate (R03238, EC 2.7.1.11). Catalysed by 6-phosphofructokinase 2: DhcVS_1128.
D-Tagatose 6-phosphate <=> D-Tagatose 1,6-bisphosphate. ITP + D-Tagatose 6-phosphate <=> IDP + D-Tagatose 1,6-bisphosphate (R03239, EC 2.7.1.11). Catalysed by 6-phosphofructokinase 2: DhcVS_1128.
alpha-D-Glucose <=> alpha-D-Glucose 6-phosphate. ATP + alpha-D-Glucose <=> ADP + alpha-D-Glucose 6-phosphate (R01786, EC 2.7.1.2). Catalysed by glucokinase: nagC (DhcVS_49).

[Compounds on the reference map, across all species]
UDP-glucose; D-Glucose; UDP-alpha-D-galactose; D-Fructose 6-phosphate; Sucrose; D-Fructose; D-Glucose 1-phosphate; Glycerone phosphate; Glycerol; D-Glyceraldehyde 3-phosphate; D-Galactose; myo-Inositol; D-Mannose; Lactose; alpha-D-Glucose; alpha-D-Galactose 1-phosphate; Raffinose; D-Glyceraldehyde; alpha-D-Glucose 6-phosphate; D-Sorbitol; D-Tagatose; D-Galactonate; alpha-D-Galactose; D-Tagatose 6-phosphate; D-Galactose 6-phosphate; N-Acetyl-D-galactosamine; 2-Dehydro-3-deoxy-D-galactonate; alpha-D-Galactosyl-(1->3)-1D-myo-inositol; 2-Dehydro-3-deoxy-6-phospho-D-galactonate; Stachyose; Galactitol; D-Galactosamine; D-Galactono-1,5-lactone; D-Galactono-1,4-lactone; UDP-alpha-D-galactofuranose; D-Tagatose 1,6-bisphosphate; Lactose 6'-phosphate; Melibiitol; Epimelibiose; 3-beta-D-Galactosyl-sn-glycerol; Melibiose; D-Gal alpha 1->6D-Gal alpha 1->6D-Glucose; Galactan; Galactitol 1-phosphate; N-Acetyl-D-galactosamine 6-phosphate; D-Galactosamine 6-phosphate

[Related pathways]
Glycolysis / Gluconeogenesis; Pentose phosphate pathway; Pentose and glucuronate interconversions; Fructose and mannose metabolism; Amino sugar and nucleotide sugar metabolism
